Metabolic pathways - Neobacillus drentensis (part 6 of 9)
KEGG pathway ndt01100
Organism: Neobacillus drentensis (Prokaryotes > Bacteria > Bacilli > Neobacillus)
Projected from a reference pathway through KEGG orthologs, so not all of it need apply to this organism.

Further reactions:
- 3-Aminopropanal <=> beta-Alanine. 3-Aminopropanal + NAD+ + H2O <=> beta-Alanine + NADH + H+ (R00904, EC 1.2.1.3). Catalysed by aldehyde dehydrogenase (NAD+): L1999_11870, L1999_13225, L1999_16210.
- Decaprenol phosphate + UDP-N-acetyl-D-glucosamine <=> GlcNAc-pyrophosphoryldecaprenol. UDP-N-acetyl-D-glucosamine + Decaprenol phosphate <=> UMP + GlcNAc-pyrophosphoryldecaprenol (R12075, EC 2.7.8.35). Catalysed by UDP-GlcNAc:undecaprenyl-phosphate/decaprenyl-phosphate GlcNAc-1-phosphate transferase: L1999_25965, L1999_25970.
- 1D-myo-Inositol 3-phosphate <=> myo-Inositol. 1D-myo-Inositol 3-phosphate + H2O <=> myo-Inositol + Orthophosphate (R01187, EC 3.1.3.25). Catalysed by myo-inositol-1(or 4)-monophosphatase: L1999_07945.
- 1-Acyl-sn-glycerol 3-phosphate <=> Phosphatidate. Phosphatidate + CoA <=> 1-Acyl-sn-glycerol 3-phosphate + Acyl-CoA (R02241, EC 2.3.1.51). Catalysed by 1-acyl-sn-glycerol-3-phosphate acyltransferase: L1999_20665.
- [Lipoyl-carrier protein E2]-N6-octanoyl-L-lysine <=> Enzyme N6-(dihydrolipoyl)lysine. [Lipoyl-carrier protein E2]-N6-octanoyl-L-lysine + [Fe-S] cluster scaffold protein carrying a [4Fe-4S]2+ cluster + 2 S-Adenosyl-L-methionine + 2 Reduced [2Fe-2S] ferredoxin + 8 H+ <=> Enzyme N6-(dihydrolipoyl)lysine + [Fe-S] cluster scaffold protein + 2 Hydrogen sulfide + 4 Fe2+ + 2 L-Methionine + 2 5'-Deoxyadenosine + 2 Oxidized [2Fe-2S] ferredoxin (R12423, EC 2.8.1.8). Catalysed by lipoyl synthase: lipA.
- 2,5-Dioxopentanoate <=> 2-Oxoglutarate. 2,5-Dioxopentanoate + NADP+ + H2O <=> 2-Oxoglutarate + NADPH + H+ (R00264, EC 1.2.1.3). Catalysed by aldehyde dehydrogenase (NAD+): L1999_11870, L1999_13225, L1999_16210.
- alpha-D-Glucose 6-phosphate <=> D-Glucose 1-phosphate. D-Glucose 1-phosphate <=> alpha-D-Glucose 6-phosphate (R00959, EC 5.4.2.2). Catalysed by phosphoglucomutase: L1999_05595.
- Fe-coproporphyrin III <=> Heme. Fe-coproporphyrin III + 2 S-Adenosyl-L-methionine <=> Heme + 2 CO2 + 2 5'-Deoxyadenosine + 2 L-Methionine (R12002, EC 1.3.98.6). Catalysed by AdoMet-dependent heme synthase: L1999_06210, L1999_11550.
- L-Arogenate <=> L-Phenylalanine. L-Arogenate <=> L-Phenylalanine + H2O + CO2 (R00691, EC 4.2.1.51). Catalysed by prephenate dehydratase: pheA.
- L-Glutamate 5-semialdehyde <=> L-Glutamate. L-Glutamate 5-semialdehyde + NADP+ + H2O <=> L-Glutamate + NADPH + H+ (R13148, EC 1.2.1.88). Catalysed by 1-pyrroline-5-carboxylate dehydrogenase: pruA (L1999_02270), pruA (L1999_04920), pruA (L1999_11260).
- Betaine aldehyde <=> Betaine. Betaine aldehyde + NAD+ + H2O <=> Betaine + NADH + 2 H+ (R02565, EC 1.2.1.8). Catalysed by betaine-aldehyde dehydrogenase: L1999_09920, L1999_23940.
- Betaine aldehyde <=> Betaine. Betaine aldehyde + NADP+ + H2O <=> Betaine + NADPH + 2 H+ (R02566, EC 1.2.1.8). Catalysed by betaine-aldehyde dehydrogenase: L1999_09920, L1999_23940.
- Nitrate <=> Nitrite. Nitrate + Hydroquinone <=> Nitrite + Quinone + H2O (R09497, EC 1.7.5.1). Catalysed by nitrate reductase / nitrite oxidoreductase, alpha subunit: L1999_12640; nitrate reductase / nitrite oxidoreductase, beta subunit: narH; nitrate reductase gamma subunit: narI.
- Hexadecanoic acid <=> Palmitoyl-CoA. ATP + Hexadecanoic acid + CoA <=> AMP + Palmitoyl-CoA + Diphosphate (R01280, EC 6.2.1.3). Catalysed by long-chain-fatty-acid---CoA ligase: L1999_06030, L1999_07425, L1999_11835, L1999_22835.
- Ubiquinone + NADH + H+ => Ubiquinol + NAD+. Ubiquinone + NADH + H+ + 4 H+ <=> Ubiquinol + NAD+ + 4 H+ (R11945, EC 7.1.1.2). Catalysed by NADH-quinone oxidoreductase subunit A: L1999_28440; NADH-quinone oxidoreductase subunit B: L1999_28435; NADH-quinone oxidoreductase subunit C: L1999_28430; NADH-quinone oxidoreductase subunit D: L1999_28425; NADH-quinone oxidoreductase subunit H: nuoH (L1999_28420); NADH-quinone oxidoreductase subunit I: nuoI (L1999_28415); NADH-quinone oxidoreductase subunit J: L1999_28410; NADH-quinone oxidoreductase subunit K: nuoK (L1999_28405); NADH-quinone oxidoreductase subunit L: nuoL (L1999_28400); NADH-quinone oxidoreductase subunit M: L1999_28395; NADH-quinone oxidoreductase subunit N: nuoN (L1999_28390).
- D-Ribose 5-phosphate <=> 5-Phospho-alpha-D-ribose 1-diphosphate. ATP + D-Ribose 5-phosphate <=> AMP + 5-Phospho-alpha-D-ribose 1-diphosphate (R01049, EC 2.7.6.1). Catalysed by ribose-phosphate pyrophosphokinase: L1999_00295, L1999_16575.
- D-Ribose 5-phosphate + D-Glyceraldehyde 3-phosphate + L-Glutamine <=> Pyridoxal phosphate. D-Ribose 5-phosphate + D-Glyceraldehyde 3-phosphate + L-Glutamine <=> Pyridoxal phosphate + L-Glutamate + 3 H2O + Orthophosphate (R10089, EC 4.3.3.6). Catalysed by pyridoxal 5'-phosphate synthase pdxS subunit: pdxS (L1999_17070); pyridoxal 5'-phosphate synthase pdxT subunit: pdxT (L1999_17065).
- 2-Oxoadipate <=> Glutaryl-CoA. 2-Oxoadipate + CoA + NAD+ <=> Glutaryl-CoA + CO2 + NADH + H+ (R01933, EC 1.2.1.-). Catalysed by dihydrolipoyl dehydrogenase: lpdA; 2-oxoglutarate dehydrogenase E2 component (dihydrolipoamide succinyltransferase): odhB.
- Malonyl-[acyl-carrier protein] + Hexadecanoyl-[acp] <=> 3-Oxostearoyl-[acp]. Hexadecanoyl-[acp] + Malonyl-[acyl-carrier protein] <=> 3-Oxostearoyl-[acp] + Acyl-carrier protein + CO2 (R07762, EC 2.3.1.179). Catalysed by 3-oxoacyl-[acyl-carrier-protein] synthase II: fabF.
- 3-Oxostearoyl-[acp] <=> (3R)-3-Hydroxyoctadecanoyl-[acyl-carrier protein]. 3-Oxostearoyl-[acp] + NADPH + H+ <=> (3R)-3-Hydroxyoctadecanoyl-[acyl-carrier protein] + NADP+ (R07763, EC 1.1.1.100). Catalysed by 3-oxoacyl-[acyl-carrier protein] reductase: L1999_05645, fabG, L1999_08845, L1999_09085, L1999_19575, L1999_24585.
- (3R)-3-Hydroxyoctadecanoyl-[acyl-carrier protein] <=> (2E)-Octadecenoyl-[acp]. (3R)-3-Hydroxyoctadecanoyl-[acyl-carrier protein] <=> (2E)-Octadecenoyl-[acp] + H2O (R07764, EC 2.3.1.-, 4.2.1.-). Catalysed by 3-hydroxyacyl-[acyl-carrier-protein] dehydratase: fabZ.
- (2E)-Octadecenoyl-[acp] <=> Octadecanoyl-[acyl-carrier protein]. (2E)-Octadecenoyl-[acp] + NADH + H+ <=> Octadecanoyl-[acyl-carrier protein] + NAD+ (R07765, EC 1.3.1.9). Catalysed by enoyl-[acyl-carrier protein] reductase I: fabI; enoyl-[acyl-carrier protein] reductase II: L1999_29020.
- Octanoic acid <=> [Lipoyl-carrier protein E2]-N6-octanoyl-L-lysine. ATP + Octanoic acid + Lipoyl-carrier protein E2 <=> [Lipoyl-carrier protein E2]-N6-octanoyl-L-lysine + AMP + Diphosphate (R12429, EC 6.3.1.20). Catalysed by lipoate---protein ligase: L1999_06025.
- Retinol <=> Retinal. Retinol + NAD+ <=> Retinal + NADH + H+ (R02124, EC 1.1.1.1). Catalysed by S-(hydroxymethyl)glutathione dehydrogenase / alcohol dehydrogenase: L1999_13995, L1999_26740.
- CoA <=> Acyl-carrier protein. CoA + Apo-[acyl-carrier protein] <=> Adenosine 3',5'-bisphosphate + Acyl-carrier protein (R01625, EC 2.7.8.7). Catalysed by holo-[acyl-carrier protein] synthase: acpS (L1999_01280).
- Butanoyl-CoA <=> Acetoacetyl-CoA. Butanoyl-CoA + Acetoacetate <=> Butanoic acid + Acetoacetyl-CoA (R01365, EC 2.8.3.9). Catalysed by acetate CoA/acetoacetate CoA-transferase alpha subunit: atoD (L1999_02720), L1999_19705; acetate CoA/acetoacetate CoA-transferase beta subunit: L1999_02725, L1999_19700.
- Acetoacetyl-CoA <=> Acetoacetate. Succinyl-CoA + Acetoacetate <=> Succinate + Acetoacetyl-CoA (R00410, EC 2.8.3.5). Catalysed by 3-oxoacid CoA-transferase subunit A: L1999_17915, L1999_20990; 3-oxoacid CoA-transferase subunit B: L1999_17910, L1999_20985.
- Acetoacetyl-CoA <=> Acetoacetate. Acetoacetyl-CoA + Acetate <=> Acetoacetate + Acetyl-CoA (R01359, EC 2.8.3.8). Catalysed by acetate CoA/acetoacetate CoA-transferase alpha subunit: atoD, L1999_19705; acetate CoA/acetoacetate CoA-transferase beta subunit: L1999_02725, L1999_19700.
- Acetoacetyl-CoA <=> (S)-3-Hydroxybutanoyl-CoA. (S)-3-Hydroxybutanoyl-CoA + NADP+ <=> Acetoacetyl-CoA + NADPH + H+ (R01976, EC 1.1.1.157). Catalysed by 3-hydroxybutyryl-CoA dehydrogenase: L1999_05715, L1999_10105, L1999_17860, L1999_28680.
- (R)-3-Hydroxybutanoyl-CoA <=> Poly-beta-hydroxybutyrate. n (R)-3-Hydroxybutanoyl-CoA <=> Poly-beta-hydroxybutyrate + n CoA (R04254, EC 2.3.1.304). Catalysed by poly[(R)-3-hydroxyalkanoate] polymerase subunit PhaC: L1999_07450, L1999_07530, phaC (L1999_10695).
- 3-Oxopropanoate <=> beta-Alanine. beta-Alanine + 2-Oxoglutarate <=> 3-Oxopropanoate + L-Glutamate (R00908, EC 2.6.1.19). Catalysed by 4-aminobutyrate aminotransferase: L1999_17895; 4-aminobutyrate aminotransferase / (S)-3-amino-2-methylpropionate transaminase / 5-aminovalerate transaminase: gabT.
- Propanoyl-CoA <=> Propanoyl phosphate. Propanoyl-CoA + Orthophosphate <=> Propanoyl phosphate + CoA (R00921, EC 2.3.1.8). Catalysed by phosphate acetyltransferase: pta.
- Propanoyl-CoA <=> 2-Methylacetoacetyl-CoA. Propanoyl-CoA + Acetyl-CoA <=> CoA + 2-Methylacetoacetyl-CoA (R00927, EC 2.3.1.16). Catalysed by acetyl-CoA acyltransferase: L1999_04350, L1999_25205.
- Propanoyl-CoA <=> Enzyme N6-(S-propyldihydrolipoyl)lysine. Propanoyl-CoA + Enzyme N6-(dihydrolipoyl)lysine <=> CoA + Enzyme N6-(S-propyldihydrolipoyl)lysine (R10998, EC 2.3.1.168). Catalysed by 2-oxoisovalerate dehydrogenase E2 component (dihydrolipoyl transacylase): L1999_21135.
- 2,5-Dichloro-4-oxohex-2-enedioate <=> 2,5-Dichloro-carboxymethylenebut-2-en-4-olide. 2,5-Dichloro-carboxymethylenebut-2-en-4-olide + H2O <=> 2,5-Dichloro-4-oxohex-2-enedioate (R06835, EC 3.1.1.45). Catalysed by carboxymethylenebutenolidase: L1999_15970.
- Fumarate <=> L-Aspartate. L-Aspartate <=> Fumarate + Ammonia (R00490, EC 4.3.1.1). Catalysed by aspartate ammonia-lyase: aspA (L1999_11230).
- L-Glutamate <=> L-Glutamine. L-Glutamine + H2O <=> L-Glutamate + Ammonia (R00256, EC 3.5.1.2, 6.3.5.5). Catalysed by glutaminase: glsA (L1999_10355); carbamoyl-phosphate synthase large subunit: carB; carbamoyl-phosphate synthase small subunit: L1999_05090, L1999_08370; phosphoribosylformylglycinamidine synthase subunit PurQ / glutaminase: purQ.
- 2-Oxoglutaramate <=> 2-Oxoglutarate. 2-Oxoglutaramate + H2O <=> 2-Oxoglutarate + Ammonia (R00269, EC 3.5.1.3). Catalysed by omega-amidase: L1999_07640.
- L-Glutamate <=> D-Glutamate (R00260, EC 5.1.1.3). Catalysed by glutamate racemase: racE (L1999_22750).
- 2-Oxoglutarate <=> L-Glutamate. 2 L-Glutamate + NADP+ <=> L-Glutamine + 2-Oxoglutarate + NADPH + H+ (R00114, EC 1.4.1.13). Catalysed by glutamate synthase (NADPH) large chain: L1999_05195; glutamate synthase (NADPH) small chain: L1999_10485.
- L-Glutamate <=> (S)-1-Pyrroline-5-carboxylate. (S)-1-Pyrroline-5-carboxylate + NAD+ + 2 H2O <=> L-Glutamate + NADH + H+ (R00707, EC 1.2.1.88). Catalysed by 1-pyrroline-5-carboxylate dehydrogenase: pruA.
- 2-Oxoglutarate <=> L-Glutamate. L-Glutamate + NAD+ + H2O <=> 2-Oxoglutarate + Ammonia + NADH + H+ (R00243, EC 1.4.1.2). Catalysed by glutamate dehydrogenase: L1999_11270, L1999_20705, L1999_23960, L1999_24905.
- Glyoxylate <=> Glycolate. Glycolate + NADP+ <=> Glyoxylate + NADPH + H+ (R00465, EC 1.1.1.79). Catalysed by glyoxylate/hydroxypyruvate/2-ketogluconate reductase: L1999_16450.
- (4R)-4-Hydroxy-2-oxoglutarate <=> L-erythro-4-Hydroxyglutamate. L-erythro-4-Hydroxyglutamate + 2-Oxoglutarate <=> (4R)-4-Hydroxy-2-oxoglutarate + L-Glutamate (R05052, EC 2.6.1.1). Catalysed by aspartate aminotransferase: L1999_20430.
- L-erythro-4-Hydroxyglutamate <=> L-1-Pyrroline-3-hydroxy-5-carboxylate. L-1-Pyrroline-3-hydroxy-5-carboxylate + NAD+ + 2 H2O <=> L-erythro-4-Hydroxyglutamate + NADH + H+ (R04444, EC 1.2.1.88). Catalysed by 1-pyrroline-5-carboxylate dehydrogenase: pruA.
- L-erythro-4-Hydroxyglutamate <=> L-1-Pyrroline-3-hydroxy-5-carboxylate. L-1-Pyrroline-3-hydroxy-5-carboxylate + NADP+ + 2 H2O <=> L-erythro-4-Hydroxyglutamate + NADPH + H+ (R04445, EC 1.2.1.88). Catalysed by 1-pyrroline-5-carboxylate dehydrogenase: pruA.
- L-erythro-4-Hydroxyglutamate <=> L-4-Hydroxyglutamate semialdehyde. L-erythro-4-Hydroxyglutamate + NADH + H+ <=> L-4-Hydroxyglutamate semialdehyde + NAD+ + H2O (R05051, EC 1.2.1.88). Catalysed by 1-pyrroline-5-carboxylate dehydrogenase: pruA.
- Pyridoxine <=> Pyridoxine phosphate. ATP + Pyridoxine <=> ADP + Pyridoxine phosphate (R01909, EC 2.7.1.35). Catalysed by pyridoxine kinase: pdxK (L1999_28860).
- Glycine <=> L-2-Amino-3-oxobutanoic acid. Acetyl-CoA + Glycine <=> CoA + L-2-Amino-3-oxobutanoic acid (R00371, EC 2.3.1.29). Catalysed by glycine C-acetyltransferase: L1999_04755, L1999_15555.
- Glycine <=> L-Threonine. L-Threonine <=> Glycine + Acetaldehyde (R00751, EC 4.1.2.48). Catalysed by threonine aldolase: L1999_12225.
- Ammonia <=> Hydroxylamine. Ammonia + NAD+ + H2O <=> Hydroxylamine + NADH + H+ (R00143, EC 1.7.99.1). Catalysed by hydroxylamine reductase: hcp (L1999_12925), hcp (L1999_20070).
- L-Aspartate <=> D-Aspartate (R00491, EC 5.1.1.13). Catalysed by aspartate racemase: L1999_01760.
- Acetate <=> Acetyl adenylate. ATP + Acetate <=> Diphosphate + Acetyl adenylate (R00316, EC 6.2.1.1). Catalysed by acetyl-CoA synthetase: L1999_09850, L1999_16805, acsA.
- Acetyl adenylate <=> Acetyl-CoA. Acetyl adenylate + CoA <=> AMP + Acetyl-CoA (R00236, EC 6.2.1.1). Catalysed by acetyl-CoA synthetase: L1999_09850, L1999_16805, acsA.
- Acetaldehyde <=> Acetate. Acetaldehyde + NAD+ + H2O <=> Acetate + NADH + H+ (R00710, EC 1.2.1.3). Catalysed by aldehyde dehydrogenase (NAD+): L1999_11870, L1999_13225, L1999_16210.
- (S)-Lactate <=> Lactoyl-CoA. Lactoyl-CoA + Propanoate <=> (S)-Lactate + Propanoyl-CoA (R01449, EC 2.8.3.1). Catalysed by propionate CoA-transferase: L1999_29030.
- Pyruvate <=> (R)-Lactate. (R)-Lactate + 2 Ferricytochrome c <=> Pyruvate + 2 Ferrocytochrome c + 2 H+ (R00197, EC 1.1.2.4). Catalysed by D-lactate dehydrogenase (cytochrome): L1999_02820.
- Pyruvate <=> Acetyl-CoA. Acetyl-CoA + Formate <=> CoA + Pyruvate (R00212, EC 2.3.1.54). Catalysed by formate C-acetyltransferase: pflB (L1999_19400).
- Pyruvate <=> (S)-Lactate. (S)-Lactate + NAD+ <=> Pyruvate + NADH + H+ (R00703, EC 1.1.1.27). Catalysed by L-lactate dehydrogenase: L1999_21555, L1999_26780.
- Pyruvate <=> L-Cysteine. L-Cysteine + H2O <=> Hydrogen sulfide + Pyruvate + Ammonia (R00782, EC 4.4.1.1, 4.4.1.13). Catalysed by cysteine-S-conjugate beta-lyase: metC; cysteine-S-conjugate beta-lyase: L1999_09680, L1999_09700, L1999_15220, L1999_16650; cystathionine gamma-lyase / homocysteine desulfhydrase: L1999_22110.
- L-Cystine <=> Thiocysteine. L-Cystine + H2O <=> Pyruvate + Ammonia + Thiocysteine (R02408, EC 4.4.1.1, 4.4.1.13). Catalysed by cysteine-S-conjugate beta-lyase: metC; cysteine-S-conjugate beta-lyase: L1999_09680, L1999_09700, L1999_15220, L1999_16650; cystathionine gamma-lyase / homocysteine desulfhydrase: L1999_22110.
- L-Cysteate <=> 3-Sulfopyruvate. L-Cysteate + 2-Oxoglutarate <=> 3-Sulfopyruvate + L-Glutamate (R02433, EC 2.6.1.1). Catalysed by aspartate aminotransferase: L1999_20430.
- D-Alanine <=> D-Alanyl-D-alanine. ATP + 2 D-Alanine <=> ADP + Orthophosphate + D-Alanyl-D-alanine (R01150, EC 6.3.2.4). Catalysed by D-alanine-D-alanine ligase: L1999_01210.
- D-Alanine <=> O-D-Alanyl-poly(ribitol phosphate). ATP + D-Alanine + Poly(ribitol phosphate) <=> AMP + Diphosphate + O-D-Alanyl-poly(ribitol phosphate) (R02718, EC 6.1.1.13). Catalysed by D-alanine--poly(phosphoribitol) ligase subunit 1: dltA (L1999_02485); D-alanine--poly(phosphoribitol) ligase subunit 2: dltC (L1999_02475).
- Pyruvate <=> Mercaptopyruvate. Mercaptopyruvate + Thioredoxin <=> Hydrogen sulfide + Pyruvate + Thioredoxin disulfide (R03105, EC 2.8.1.2). Catalysed by thiosulfate/3-mercaptopyruvate sulfurtransferase: L1999_19975.
- 3-Sulfinylpyruvate <=> 3-Sulfino-L-alanine. 3-Sulfino-L-alanine + 2-Oxoglutarate <=> 3-Sulfinylpyruvate + L-Glutamate (R02619, EC 2.6.1.1). Catalysed by aspartate aminotransferase: L1999_20430.
- 3-Sulfino-L-alanine <=> L-Cysteine. L-Cysteine + Oxygen <=> 3-Sulfino-L-alanine (R00893, EC 1.13.11.20). Catalysed by cysteine dioxygenase: L1999_10585, L1999_10800.
- L-Cysteine + [Enzyme]-cysteine <=> [Enzyme]-S-sulfanylcysteine. [Enzyme]-cysteine + L-Cysteine <=> [Enzyme]-S-sulfanylcysteine + L-Alanine (R07460, EC 2.8.1.7). Catalysed by cysteine desulfurase: L1999_14205, L1999_18365, L1999_22225, L1999_22385, L1999_23215.
- Taurine <=> Sulfoacetaldehyde. Taurine + Pyruvate <=> Sulfoacetaldehyde + L-Alanine (R05652, EC 2.6.1.77). Catalysed by taurine-pyruvate aminotransferase: L1999_10515.
- Mercaptopyruvate <=> L-Cysteine. L-Cysteine + 2-Oxoglutarate <=> Mercaptopyruvate + Glutamate (R00896, EC 2.6.1.1). Catalysed by aspartate aminotransferase: L1999_20430.
- Phosphoenolpyruvate <=> Pyruvate. Nucleoside triphosphate + Pyruvate <=> NDP + Phosphoenolpyruvate (R02320, EC 2.7.1.40). Catalysed by pyruvate kinase: L1999_15745, pyk.
- Oxaloacetate <=> L-Aspartate. L-Aspartate + H2O + Oxygen <=> Oxaloacetate + Ammonia + Hydrogen peroxide (R00357, EC 1.4.3.16). Catalysed by L-aspartate oxidase: nadB.
- L-Threonine O-3-phosphate <=> D-1-Aminopropan-2-ol O-phosphate. L-Threonine O-3-phosphate <=> D-1-Aminopropan-2-ol O-phosphate + CO2 (R06530, EC 4.1.1.81). Catalysed by threonine-phosphate decarboxylase: cobD (L1999_09750).
- Glyoxylate <=> Glycolate. Glycolate + NAD+ <=> Glyoxylate + NADH + H+ (R00717, EC 1.1.1.26). Catalysed by glyoxylate reductase: L1999_25035.
- 2-Oxoglutarate <=> Succinyl-CoA. 2-Oxoglutarate + CoA + NAD+ <=> Succinyl-CoA + CO2 + NADH + H+ (R08549, EC 1.2.1.105). Catalysed by 2-oxoglutarate dehydrogenase E1 component: L1999_06785; dihydrolipoyl dehydrogenase: lpdA; 2-oxoglutarate dehydrogenase E2 component (dihydrolipoamide succinyltransferase): odhB.
- D-Glutamate <=> D-Glutamine. D-Glutamine + H2O <=> D-Glutamate + Ammonia (R01579, EC 3.5.1.2). Catalysed by glutaminase: glsA; phosphoribosylformylglycinamidine synthase subunit PurQ / glutaminase: purQ.
- 2-Hydroxy-2,4-pentadienoate <=> 2-Hydroxy-6-oxonona-2,4-diene-1,9-dioate. 2-Hydroxy-2,4-pentadienoate + Succinate <=> 2-Hydroxy-6-oxonona-2,4-diene-1,9-dioate + H2O (R02603, EC 3.7.1.14). Catalysed by 2-hydroxy-6-oxonona-2,4-dienedioate hydrolase: L1999_03365, L1999_23260.
- 2-Hydroxy-2,4-pentadienoate <=> 2-Hydroxy-6-oxoocta-2,4,7-trienoate. 2-Hydroxy-6-oxoocta-2,4,7-trienoate + H2O <=> 2-Hydroxy-2,4-pentadienoate + Acrylic acid (R05362, EC 3.7.1.9). Catalysed by 2-hydroxymuconate-semialdehyde hydrolase: L1999_08970, L1999_09005.
- 2-Hydroxy-6-oxoocta-2,4,7-trienoate <=> 3-Vinylcatechol. 3-Vinylcatechol + Oxygen <=> 2-Hydroxy-6-oxoocta-2,4,7-trienoate (R05404, EC 1.13.11.2). Catalysed by catechol 2,3-dioxygenase: L1999_05695; catechol 2,3-dioxygenase: L1999_02780.
- 2-Hydroxy-2,4-pentadienoate <=> 2-Hydroxy-6-oxo-octa-2,4-dienoate. 2-Hydroxy-6-oxo-octa-2,4-dienoate + H2O <=> 2-Hydroxy-2,4-pentadienoate + Propanoate (R05366, EC 3.7.1.-). Catalysed by 2-hydroxy-6-oxo-octa-2,4-dienoate hydrolase: L1999_17545.
- 2-Methylpropanoyl-CoA <=> 2-Methylprop-2-enoyl-CoA. 2-Methylpropanoyl-CoA + Acceptor <=> 2-Methylprop-2-enoyl-CoA + Reduced acceptor (R02661, EC 1.3.8.1, 1.3.8.7). Catalysed by butyryl-CoA dehydrogenase: L1999_28670; acyl-CoA dehydrogenase: L1999_11775, L1999_11805.
- (S)-Methylmalonate semialdehyde <=> Propanoyl-CoA. (S)-Methylmalonate semialdehyde + CoA + NAD+ <=> Propanoyl-CoA + CO2 + NADH + H+ (R00935, EC 1.2.1.27). Catalysed by malonate-semialdehyde dehydrogenase (acetylating) / methylmalonate-semialdehyde dehydrogenase: L1999_10510, L1999_25585.
- (S)-Methylmalonate semialdehyde <=> Methylmalonate. (S)-Methylmalonate semialdehyde + NAD+ + H2O <=> Methylmalonate + NADH + H+ (R03869, EC 1.2.1.3). Catalysed by aldehyde dehydrogenase (NAD+): L1999_11870, L1999_13225, L1999_16210.
- (S)-Methylmalonate semialdehyde <=> L-3-Aminoisobutanoate. L-3-Aminoisobutanoate + 2-Oxoglutarate <=> (S)-Methylmalonate semialdehyde + L-Glutamate (R04188, EC 2.6.1.22). Catalysed by 4-aminobutyrate aminotransferase / (S)-3-amino-2-methylpropionate transaminase / 5-aminovalerate transaminase: gabT.
- 2-Methylpropanoyl-CoA <=> [Dihydrolipoyllysine-residue (2-methylpropanoyl)transferase] S-(2-methylpropanoyl)dihydrolipoyllysine. 2-Methylpropanoyl-CoA + Enzyme N6-(dihydrolipoyl)lysine <=> CoA + [Dihydrolipoyllysine-residue (2-methylpropanoyl)transferase] S-(2-methylpropanoyl)dihydrolipoyllysine (R02662, EC 2.3.1.168). Catalysed by 2-oxoisovalerate dehydrogenase E2 component (dihydrolipoyl transacylase): L1999_21135.
- 2-Phenylacetamide <=> Phenylacetic acid. 2-Phenylacetamide + H2O <=> Phenylacetic acid + Ammonia (R02540, EC 3.5.1.4). Catalysed by amidase: L1999_04545.
- 2,5-Dihydroxybenzoate <=> Maleylpyruvate. 2,5-Dihydroxybenzoate + Oxygen <=> Maleylpyruvate (R02656, EC 1.13.11.4). Catalysed by gentisate 1,2-dioxygenase: L1999_03295, L1999_10130.
- 3-Fumarylpyruvate <=> Fumarate + Pyruvate. 3-Fumarylpyruvate + H2O <=> Fumarate + Pyruvate (R01085, EC 3.7.1.5). Catalysed by acylpyruvate hydrolase: L1999_06750.
- 4-Hydroxyphenylacetate <=> 3,4-Dihydroxyphenylacetate. 4-Hydroxyphenylacetate + Oxygen + NADH + H+ <=> 3,4-Dihydroxyphenylacetate + NAD+ + H2O (R02698, EC 1.14.14.9). Catalysed by 4-hydroxyphenylacetate 3-monooxygenase: hpaB (L1999_03220), L1999_17470.
- Mandelonitrile <=> Prunasin. Prunasin + H2O <=> Mandelonitrile + D-Glucose (R02558, EC 3.2.1.21). Catalysed by beta-glucosidase: L1999_01770, L1999_02675, L1999_02680, L1999_03385, L1999_03420, L1999_03455, L1999_07150, L1999_07265, L1999_07335, L1999_09485, L1999_09610, bglX (L1999_10915), L1999_16690, L1999_17085, L1999_17250, L1999_17330, L1999_27270; beta-glucosidase: L1999_07045, L1999_07095, L1999_17130.
- Prunasin <=> Amygdalin. Prunasin + D-Glucose <=> Amygdalin + H2O (R02985, EC 3.2.1.21). Catalysed by beta-glucosidase: L1999_01770, L1999_02675, L1999_02680, L1999_03385, L1999_03420, L1999_03455, L1999_07150, L1999_07265, L1999_07335, L1999_09485, L1999_09610, bglX, L1999_16690, L1999_17085, L1999_17250, L1999_17330, L1999_27270; beta-glucosidase: L1999_07045, L1999_07095, L1999_17130.
- Isoquercitrin <=> Rutin. Rutin + H2O <=> Isoquercitrin + beta-L-Rhamnose (R13063, EC 3.2.1.40). Catalysed by alpha-L-rhamnosidase: L1999_06990, L1999_07055, L1999_07130, L1999_07260, L1999_07325, L1999_07370, L1999_09500, L1999_17255, L1999_17340, L1999_17590.
- Quercetin <=> Isoquercitrin. Isoquercitrin + H2O <=> Quercetin + beta-D-Glucose (R13065, EC 3.2.1.21). Catalysed by beta-glucosidase: L1999_01770, L1999_02675, L1999_02680, L1999_03385, L1999_03420, L1999_03455, L1999_07150, L1999_07265, L1999_07335, L1999_09485, L1999_09610, bglX, L1999_16690, L1999_17085, L1999_17250, L1999_17330, L1999_27270; beta-glucosidase: L1999_07045, L1999_07095, L1999_17130.
- Itaconate <=> Itaconyl-CoA. ATP + Itaconate + CoA <=> ADP + Orthophosphate + Itaconyl-CoA (R02404, EC 6.2.1.5). Catalysed by succinyl-CoA synthetase alpha subunit: sucD; succinyl-CoA synthetase beta subunit: sucC.
- Glycerone phosphate <=> Methylglyoxal. Glycerone phosphate <=> Methylglyoxal + Orthophosphate (R01016, EC 4.2.3.3). Catalysed by methylglyoxal synthase: mgsA (L1999_20485).
- Glycerone phosphate <=> 2-Deoxy-5-keto-D-gluconic acid 6-phosphate. 2-Deoxy-5-keto-D-gluconic acid 6-phosphate <=> 3-Oxopropanoate + Glycerone phosphate (R05378, EC 4.1.2.29). Catalysed by 6-phospho-5-dehydro-2-deoxy-D-gluconate aldolase: fba (L1999_25565).
- 2-Deoxy-5-keto-D-gluconic acid 6-phosphate <=> 2-Deoxy-5-keto-D-gluconic acid. 2-Deoxy-5-keto-D-gluconic acid + ATP <=> 2-Deoxy-5-keto-D-gluconic acid 6-phosphate + ADP (R05661, EC 2.7.1.92). Catalysed by 5-dehydro-2-deoxygluconokinase: iolC (L1999_25575).
- GTP <=> Guanosine 3'-diphosphate 5'-triphosphate. ATP + GTP <=> AMP + Guanosine 3'-diphosphate 5'-triphosphate (R00429, EC 2.7.6.5). Catalysed by GTP diphosphokinase / guanosine-3',5'-bis(diphosphate) 3'-diphosphatase: L1999_22285; GTP pyrophosphokinase: L1999_06415.
- Guanosine 3',5'-bis(diphosphate) <=> GDP. Guanosine 3',5'-bis(diphosphate) + H2O <=> GDP + Diphosphate (R00336, EC 3.1.7.2). Catalysed by GTP diphosphokinase / guanosine-3',5'-bis(diphosphate) 3'-diphosphatase: L1999_22285.
- GDP <=> GTP. GTP + Pyruvate <=> GDP + Phosphoenolpyruvate (R00430, EC 2.7.1.40). Catalysed by pyruvate kinase: L1999_15745, pyk.
- 3',5'-Cyclic GMP <=> GMP. 3',5'-Cyclic GMP + H2O <=> GMP (R01234, EC 3.1.4.17). Catalysed by 3',5'-cyclic-nucleotide phosphodiesterase: L1999_19070.
- Guanine <=> GMP. GMP + Diphosphate <=> Guanine + 5-Phospho-alpha-D-ribose 1-diphosphate (R01229, EC 2.4.2.22, 2.4.2.8). Catalysed by hypoxanthine phosphoribosyltransferase: hpt (L1999_00380); xanthine phosphoribosyltransferase: L1999_15575.
- Xanthine <=> Xanthosine 5'-phosphate. Xanthosine 5'-phosphate + Diphosphate <=> Xanthine + 5-Phospho-alpha-D-ribose 1-diphosphate (R02142, EC 2.4.2.22, 2.4.2.8). Catalysed by hypoxanthine phosphoribosyltransferase: hpt; xanthine phosphoribosyltransferase: L1999_15575.
- Xanthosine 5'-phosphate <=> Xanthosine. Xanthosine 5'-phosphate + H2O <=> Xanthosine + Orthophosphate (R02719, EC 3.1.3.5). Catalysed by 2',3'-cyclic-nucleotide 2'-phosphodiesterase / 3'-nucleotidase / 5'-nucleotidase: L1999_25650.
- Xanthosine <=> Xanthine. Xanthosine + Orthophosphate <=> Xanthine + alpha-D-Ribose 1-phosphate (R02297, EC 2.4.2.1). Catalysed by purine-nucleoside phosphorylase: L1999_20930; purine-nucleoside phosphorylase: deoD.
- dGTP <=> dGMP. dGTP + H2O <=> dGMP + Diphosphate (R01855, EC 3.6.1.-). Catalysed by XTP/dITP diphosphohydrolase: L1999_22735.
- Deoxyguanosine <=> dGMP. ATP + Deoxyguanosine <=> ADP + dGMP (R01967, EC 2.7.1.113). Catalysed by deoxyguanosine kinase: L1999_00100.
- Deoxyguanosine <=> dGMP. dGMP + H2O <=> Deoxyguanosine + Orthophosphate (R01968, EC 3.1.3.5). Catalysed by 2',3'-cyclic-nucleotide 2'-phosphodiesterase / 3'-nucleotidase / 5'-nucleotidase: L1999_25650.
- Deoxyguanosine <=> Guanine. Deoxyguanosine + Orthophosphate <=> Guanine + 2-Deoxy-D-ribose 1-phosphate (R01969, EC 2.4.2.1). Catalysed by purine-nucleoside phosphorylase: L1999_20930; purine-nucleoside phosphorylase: deoD.
- Dihydrofolate <=> Folate. Dihydrofolate + NAD+ <=> Folate + NADH + H+ (R02235, EC 1.5.1.3). Catalysed by dihydrofolate reductase: L1999_19795.
- Folate <=> Tetrahydrofolate. Tetrahydrofolate + 2 NAD+ <=> Folate + 2 NADH + 2 H+ (R00937, EC 1.5.1.3). Catalysed by dihydrofolate reductase: L1999_19795.
- Tetrahydrofolate <=> 10-Formyltetrahydrofolate. 10-Formyltetrahydrofolate + H2O <=> Formate + Tetrahydrofolate (R00944, EC 3.5.1.10). Catalysed by formyltetrahydrofolate deformylase: purU (L1999_16870), purU (L1999_17665).
- Folinic acid <=> 5,10-Methenyltetrahydrofolate. ATP + Folinic acid + H+ <=> ADP + Orthophosphate + 5,10-Methenyltetrahydrofolate (R02301, EC 6.3.3.2). Catalysed by 5-formyltetrahydrofolate cyclo-ligase: L1999_21565.
- Tetrahydrofolate <=> 10-Formyltetrahydrofolate. L-Methionyl-tRNA + 10-Formyltetrahydrofolate <=> Tetrahydrofolate + N-Formylmethionyl-tRNA (R03940, EC 2.1.2.9). Catalysed by methionyl-tRNA formyltransferase: fmt (L1999_08445).
- Tetrahydrofolate <=> 5,10-Methenyltetrahydrofolate. 5'-Phosphoribosylglycinamide + 5,10-Methenyltetrahydrofolate + H2O <=> 5'-Phosphoribosyl-N-formylglycinamide + Tetrahydrofolate (R04326, EC 2.1.2.2). Catalysed by phosphoribosylglycinamide formyltransferase 1: purN.
- Folate <=> Tetrahydrofolate. Tetrahydrofolate + 2 NADP+ <=> Folate + 2 NADPH + 2 H+ (R00940, EC 1.5.1.3). Catalysed by dihydrofolate reductase: L1999_19795.
- Dihydrofolate <=> Folate. Dihydrofolate + NADP+ <=> Folate + NADPH + H+ (R02236, EC 1.5.1.3). Catalysed by dihydrofolate reductase: L1999_19795.
- L-Methionine <=> Methanethiol. O-Acetyl-L-homoserine + Methanethiol <=> L-Methionine + Acetate (R00651, EC 2.5.1.49). Catalysed by O-acetylhomoserine (thiol)-lyase: L1999_25155.
- Thiosulfate <=> Sulfite. Thiosulfate + Cyanide ion <=> Sulfite + Thiocyanate (R01931, EC 2.8.1.1). Catalysed by thiosulfate/3-mercaptopyruvate sulfurtransferase: L1999_19975.
- Adenylyl sulfate <=> P1,P4-Bis(5'-adenosyl)tetraphosphate. Adenylyl sulfate + ATP <=> Sulfate + P1,P4-Bis(5'-adenosyl)tetraphosphate (R01618, EC 2.7.7.53). Catalysed by ATP adenylyltransferase: L1999_03225.
- Adenosine <=> Adenine. Adenosine + Orthophosphate <=> Adenine + alpha-D-Ribose 1-phosphate (R01561, EC 2.4.2.1). Catalysed by purine-nucleoside phosphorylase: L1999_20930; purine-nucleoside phosphorylase: deoD; purine-nucleoside/S-methyl-5'-thioadenosine phosphorylase / adenosine deaminase: pgeF.
- AMP <=> Adenine. AMP + Diphosphate <=> Adenine + 5-Phospho-alpha-D-ribose 1-diphosphate (R00190, EC 2.4.2.7). Catalysed by adenine phosphoribosyltransferase: L1999_22290.
- P1,P4-Bis(5'-adenosyl)tetraphosphate <=> ADP. ADP + ATP <=> Orthophosphate + P1,P4-Bis(5'-adenosyl)tetraphosphate (R00126, EC 2.7.7.53). Catalysed by ATP adenylyltransferase: L1999_03225.
